Citrate cycle (TCA cycle) - Rhodococcus sp. M8-35
KEGG pathway rhmz00020
Organism: Rhodococcus sp. M8-35 (Prokaryotes > Bacteria > Actinomycetota > Rhodococcus)
The steps and any description are KEGG's general ones. This genome's genes are matched to them by orthology.
Only part of this genome's gene assignments is listed here.
Class: Metabolism > Carbohydrate metabolism

Pyruvate oxidation, pyruvate => acetyl-CoA (module M00307, complete in this genome)
(1) Pyruvate + Thiamin diphosphate => 2-(alpha-Hydroxyethyl)thiamine diphosphate. Reaction R00014.
(2) 2-(alpha-Hydroxyethyl)thiamine diphosphate + Enzyme N6-(lipoyl)lysine => [Dihydrolipoyllysine-residue acetyltransferase] S-acetyldihydrolipoyllysine + Thiamin diphosphate. Reaction R03270.
(3) [Dihydrolipoyllysine-residue acetyltransferase] S-acetyldihydrolipoyllysine <=> Acetyl-CoA + Enzyme N6-(dihydrolipoyl)lysine. Acetyl-CoA + Enzyme N6-(dihydrolipoyl)lysine <=> CoA + [Dihydrolipoyllysine-residue acetyltransferase] S-acetyldihydrolipoyllysine (R02569, EC 2.3.1.12). Catalysed by pyruvate dehydrogenase E2 component (dihydrolipoyllysine-residue acetyltransferase): sucB (QWU03_05985).
  Alternative to steps 1-3: Pyruvate => Acetyl-CoA. Pyruvate + CoA + NAD+ <=> Acetyl-CoA + CO2 + NADH + H+ (R00209, EC 1.2.1.104). Catalysed by dihydrolipoyl dehydrogenase: lpdA (QWU03_10280), lpdA (QWU03_12930); pyruvate dehydrogenase E2 component (dihydrolipoyllysine-residue acetyltransferase): sucB. Alternatively: 2 Reduced ferredoxin + Acetyl-CoA + CO2 + 2 H+ <=> 2 Oxidized ferredoxin + Pyruvate + CoA (R01196, EC 1.2.7.1). Catalysed by pyruvate-ferredoxin/flavodoxin oxidoreductase: nifJ (QWU03_14710). Alternatively: Pyruvate + CoA + Oxidized flavodoxin <=> Acetyl-CoA + CO2 + Reduced flavodoxin (R10866, EC 1.2.8.1). Catalysed by pyruvate-ferredoxin/flavodoxin oxidoreductase: nifJ.
(4) Enzyme N6-(dihydrolipoyl)lysine <=> Enzyme N6-(lipoyl)lysine. Enzyme N6-(dihydrolipoyl)lysine + NAD+ <=> Enzyme N6-(lipoyl)lysine + NADH + H+ (R07618, EC 1.8.1.4). Catalysed by dihydrolipoyl dehydrogenase: lpdA.

Further reactions
  Succinyl-CoA <=> Succinate. ATP + Succinate + CoA <=> ADP + Orthophosphate + Succinyl-CoA (R00405, EC 6.2.1.5). Catalysed by succinyl-CoA synthetase alpha subunit: sucD (QWU03_25020); succinyl-CoA synthetase beta subunit: sucC (QWU03_25015).

Modules complete in this genome
  Gluconeogenesis, oxaloacetate => fructose-6P (M00003)
  Pyruvate oxidation, pyruvate => acetyl-CoA (M00307)
